# One carbon pool by folate - Helicobacter pylori 35A
KEGG pathway hpo00670
Organism: Helicobacter pylori 35A (Prokaryotes > Bacteria > Campylobacterota > Helicobacter)
Genes are placed on KEGG's reference pathway by orthology. The organism may not use every step.
Class: Metabolism > Metabolism of cofactors and vitamins

C1-unit interconversion, prokaryotes (module M00140, partly present):
1. Tetrahydrofolate <=> 5,10-Methylenetetrahydrofolate. 5,10-Methylenetetrahydrofolate + Glycine + H2O <=> Tetrahydrofolate + L-Serine (R00945, EC 2.1.2.1). Catalysed by glycine hydroxymethyltransferase: glyA (HMPREF4655_20425).
2. 5,10-Methylenetetrahydrofolate <=> 5,10-Methenyltetrahydrofolate. 5,10-Methylenetetrahydrofolate + NADP+ <=> 5,10-Methenyltetrahydrofolate + NADPH (R01220, EC 1.5.1.5). Catalysed by methylenetetrahydrofolate dehydrogenase (NADP+) / methenyltetrahydrofolate cyclohydrolase: folD (HMPREF4655_21024).
3. 5,10-Methenyltetrahydrofolate <=> 10-Formyltetrahydrofolate. 5,10-Methenyltetrahydrofolate + H2O <=> 10-Formyltetrahydrofolate + H+ (R01655, EC 3.5.4.9). Catalysed by methylenetetrahydrofolate dehydrogenase (NADP+) / methenyltetrahydrofolate cyclohydrolase: folD.
4. 10-Formyltetrahydrofolate <=> Tetrahydrofolate. Reaction R00943. No gene is listed for this step.

Further reactions:
5,10-Methylenetetrahydrofolate <=> Tetrahydrofolate. 5,10-Methylenetetrahydrofolate + dUMP + NADPH + H+ <=> Tetrahydrofolate + dTMP + NADP+ (R06613, EC 2.1.1.148). Catalysed by thymidylate synthase (FAD): thyX (HMPREF4655_20125).
Folinic acid => 5,10-Methenyltetrahydrofolate. ATP + Folinic acid + H+ <=> ADP + Orthophosphate + 5,10-Methenyltetrahydrofolate (R02301, EC 6.3.3.2). Catalysed by 5-formyltetrahydrofolate cyclo-ligase: HMPREF4655_20839.
10-Formyltetrahydrofolate => Tetrahydrofolate. 10-Formyltetrahydrofolate + H2O <=> Formate + Tetrahydrofolate (R00944, EC 3.5.1.10). Catalysed by formyltetrahydrofolate deformylase: purU (HMPREF4655_20027).
10-Formyltetrahydrofolate => Tetrahydrofolate. L-Methionyl-tRNA + 10-Formyltetrahydrofolate <=> Tetrahydrofolate + N-Formylmethionyl-tRNA (R03940, EC 2.1.2.9). Catalysed by methionyl-tRNA formyltransferase: fmt (HMPREF4655_21330).
